Exchange and demand reactions in an organism or community that the file does not name
Subsystem of nies144 (asaldivar93/haematococcus_lacustris), a genome-scale metabolic model of an organism or community that the file does not name. It holds 18 reactions.

Boundary reactions, extracellular, closed by default: glc-A; L-Arginine; L-Histidine; Quinate; Galactitol; D-Tagatose; Stachyose; Melibiose; placeholder; D-Mannose; placeholder; L-Arabinose; myo-Inositol; placeholder; placeholder; D-Galactose; D-Sorbitol.

Boundary reactions, extracellular, leaves the system: Hydroquinone.